Oscillatoria-nigro-viridis (paromita98/RECONSTRUCTION-OF-GENOME-SCALE-METABOLIC-MODEL): ethanol degradation II
Organism: an organism or community that the file does not name
43 reactions and 6 genes.

1. 2,5-dioxopentanoate:NADP+ 5-oxidoreductase, EC 1.2.1.3, 1.1.1.70
   H2O + NADP + 2,5-Dioxopentanoate ⇌ 2 H+ + 2-Oxoglutarate + NADPH  (cytosol)
   Genes: NC_019729_1_3263747_3262245 or NC_019729_1_6496397_6495135 or NC_019729_1_976207_977715

2. Ethanol:NAD+ oxidoreductase, EC 1.1.1.1
   NAD + Ethanol ⇌ H+ + NADH + Acetaldehyde  (cytosol)
   Genes: NC_019729_1_6436876_6439458

3. Acetaldehyde:NAD+ oxidoreductase, EC 1.2.1.3, 1.1.1.70
   H2O + NAD + Acetaldehyde → 2 H+ + NADH + Acetate  (cytosol)
   Genes: NC_019729_1_3263747_3262245 or NC_019729_1_6496397_6495135 or NC_019729_1_976207_977715

4. Acetate:CoA ligase (AMP-forming), EC 6.2.1.1
   ATP + CoA + Acetate → PPi + H+ + AMP + Acetyl-CoA  (cytosol)
   Genes: NC_019729_1_1915215_1913272

5. ATP:acetate adenylyltransferase, EC 6.2.1.1
   ATP + Acetate → PPi + Acetyl adenylate  (cytosol)
   Genes: NC_019729_1_1915215_1913272

6. acetyl adenylate:CoA acetyltransferase, EC 6.2.1.1
   CoA + Acetyl adenylate → H+ + AMP + Acetyl-CoA  (cytosol)
   Genes: NC_019729_1_1915215_1913272

7. 3-aminopropanal:NAD+ oxidoreductase, EC 1.2.1.3, 1.1.1.70
   2 H+ + NADH + beta-Alanine ⇌ H2O + NAD + 3-Aminopropanal  (cytosol)
   Genes: NC_019729_1_3263747_3262245 or NC_019729_1_6496397_6495135 or NC_019729_1_976207_977715

8. Glycerol:NAD+ oxidoreductase, EC 1.1.1.1
   NAD + Glycerol ⇌ H+ + NADH + D-Glyceraldehyde  (cytosol)
   Genes: NC_019729_1_6436876_6439458

9. D-Glyceraldehyde:NAD+ oxidoreductase, EC 1.2.1.3, 1.1.1.70
   H2O + NAD + D-Glyceraldehyde → 2 H+ + NADH + Glycerate  (cytosol)
   Genes: NC_019729_1_3263747_3262245 or NC_019729_1_6496397_6495135 or NC_019729_1_976207_977715

10. 4-Aminobutyraldehyde:NAD+ oxidoreductase, EC 1.2.1.3, 1.1.1.70
   H2O + NADP + 4-Aminobutanal → 2 H+ + NADPH + GABA  (cytosol)
   Genes: NC_019729_1_3263747_3262245 or NC_019729_1_6496397_6495135 or NC_019729_1_976207_977715

11. Retinol:NAD+ oxidoreductase, EC 1.1.1.1
   NAD + Retinol ⇌ H+ + NADH + Retinal  (cytosol)
   Genes: NC_019729_1_6436876_6439458

12. Propane-1,3-diol:NAD+ 1-oxidoreductase, EC 1.1.1.1
   H+ + NADH + Propanal ⇌ NAD + Optal  (cytosol)
   Genes: NC_019729_1_6436876_6439458

13. 4-aminobutanal:NAD+ 1-oxidoreductase, EC 1.2.1.3, 1.1.1.70
   H2O + NAD + 4-Aminobutanal → 2 H+ + NADH + GABA  (cytosol)
   Genes: NC_019729_1_3263747_3262245 or NC_019729_1_6496397_6495135 or NC_019729_1_976207_977715

14. Phenylethylalcohol:NAD+ oxidoreductase, EC 1.1.1.1
   NAD + 2-phenylethanol ⇌ H+ + NADH + alpha-Tolualdehyde  (cytosol)
   Genes: NC_019729_1_6436876_6439458

15. Indole-3-acetaldehyde:NAD+ oxidoreductase, EC 1.2.1.3, 1.1.1.70
   H2O + NAD + Indoleacetaldehyde ⇌ 2 H+ + NADH + Indoleacetate  (cytosol)
   Genes: NC_019729_1_3263747_3262245 or NC_019729_1_6496397_6495135 or NC_019729_1_976207_977715

16. 2-Propyn-1-al:NAD+ oxidoreductase, EC 1.2.1.3, 1.1.1.70
   H2O + NAD + 2-Propyn-1-al ⇌ 2 H+ + NADH + Propynoate  (cytosol)
   Genes: NC_019729_1_3263747_3262245 or NC_019729_1_6496397_6495135 or NC_019729_1_976207_977715

17. D-Glucuronolactone:NAD+ oxidoreductase, EC 1.2.1.3, 1.1.1.70
   2 H2O + NAD + Glucurone → 3 H+ + NADH + D-Glucarate  (cytosol)
   Genes: NC_019729_1_3263747_3262245 or NC_019729_1_6496397_6495135 or NC_019729_1_976207_977715

18. 4-Trimethylammoniobutanal:NAD+ 1-oxidoreductase, EC 1.2.1.47
   H2O + NAD + 4-Trimethylammoniobutanal ⇌ 2 H+ + NADH + gamma-butyrobetaine  (cytosol)
   Genes: NC_019729_1_3263747_3262245 or NC_019729_1_6496397_6495135 or NC_019729_1_976207_977715

19. 3,4-Dihydroxyphenylacetaldehyde:NAD+ oxidoreductase, EC 1.2.1.3, 1.1.1.70
   H2O + NAD + Protocatechuatealdehyde ⇌ 2 H+ + NADH + Homoprotocatechuate  (cytosol)
   Genes: NC_019729_1_3263756_3262269 or NC_019729_1_6496397_6495135 or NC_019729_1_976207_977715

20. (S)-Methylmalonate semialdehyde:NAD+ oxidoreductase, EC 1.2.1.3, 1.1.1.70
   H2O + NAD + 3-Oxo-2-methylpropanoate ⇌ 2 H+ + NADH + Methylmalonate  (cytosol)
   Genes: NC_019729_1_3263747_3262245 or NC_019729_1_6496397_6495135 or NC_019729_1_976207_977715

21. Imidazole acetaldehyde:NAD+ oxidoreductase, EC 1.2.1.3, 1.1.1.70
   H2O + NAD + Imidazole acetaldehyde ⇌ 2 H+ + NADH + 4-Imidazoleacetate  (cytosol)
   Genes: NC_019729_1_3263747_3262245 or NC_019729_1_6496397_6495135 or NC_019729_1_976207_977715

22. 4-Hydroxyphenylethanol:NAD+ oxidoreductase, EC 1.1.1.1
   NAD + Tyrosol ⇌ H+ + NADH + 4-Hydroxyphenylacetaldehyde  (cytosol)
   Genes: NC_019729_1_6436876_6439458

23. rxn03282, EC 1.1.1.1
   NAD + 5beta-Cholestane-3alpha,7alpha,26-triol ⇌ H+ + NADH + 3alpha,7alpha-Dihydroxy-5beta-cholestan-26-al  (cytosol)
   Genes: NC_019729_1_6436876_6439458

24. 3alpha,7alpha-Dihydroxy-5beta-cholestan-26-al:NAD+ oxidoreductase, EC 1.2.1.3, 1.1.1.70
   H2O + NAD + 3alpha,7alpha-Dihydroxy-5beta-cholestan-26-al ⇌ 2 H+ + NADH + 3alpha,7alpha-Dihydroxy-5beta-cholestanate  (cytosol)
   Genes: NC_019729_1_3263747_3262245 or NC_019729_1_6496397_6495135 or NC_019729_1_976207_977715

25. 3,4-Dihydroxyphenylethyleneglycol:NAD+ oxidoreductase, EC 1.1.1.1
   NAD + 3,4-Dihydroxyphenylethyleneglycol ⇌ H+ + NADH + 3,4-Dihydroxymandelaldehyde  (cytosol)
   Genes: NC_019729_1_6436876_6439458

26. 3,4-Dihydroxymandelaldehyde:NAD+ oxidoreductase, EC 1.2.1.3, 1.1.1.70
   H2O + NAD + 3,4-Dihydroxymandelaldehyde ⇌ 2 H+ + NADH + Dihydroxymandelic acid  (cytosol)
   Genes: NC_019729_1_3263747_3262245 or NC_019729_1_6496397_6495135 or NC_019729_1_976207_977715

27. 3-Methoxy-4-hydroxyphenylglycolaldehyde:NAD+ oxidoreductase, EC 1.2.1.3, 1.1.1.70
   H2O + NAD + 3-Methoxy-4-hydroxyphenylglycolaldehyde ⇌ 2 H+ + NADH + Vanillylmandelic acid  (cytosol)
   Genes: NC_019729_1_3263747_3262245 or NC_019729_1_6496397_6495135 or NC_019729_1_976207_977715

28. 5-Hydroxyindoleacetaldehyde:NAD+ oxidoreductase, EC 1.2.1.3, 1.1.1.70
   H2O + NAD + 5-Hydroxyindoleacetaldehyde ⇌ 2 H+ + NADH + 5-Hydroxyindoleacetate  (cytosol)
   Genes: NC_019729_1_3263747_3262245 or NC_019729_1_6496397_6495135 or NC_019729_1_976207_977715

29. N4-Acetylaminobutanal:NAD+ oxidoreductase, EC 1.2.1.3, 1.1.1.70
   H2O + NAD + N4-Acetylaminobutanal ⇌ 2 H+ + NADH + 4-Acetamidobutanoate  (cytosol)
   Genes: NC_019729_1_3263747_3262245 or NC_019729_1_6496397_6495135 or NC_019729_1_976207_977715

30. Chloroacetaldehyde:NAD+ oxidoreductase, EC 1.2.1.3, 1.1.1.70
   H2O + NAD + 2-Chloroethanal ⇌ 2 H+ + NADH + Chloroacetic acid  (cytosol)
   Genes: NC_019729_1_3263747_3262245 or NC_019729_1_6496397_6495135 or NC_019729_1_976207_977715

31. 3-Methylbutanol:NAD(P) oxidoreductase, EC 1.1.1.1
   NAD + Isoamyl alcohol ⇌ H+ + NADH + 3-Methylbutanal  (cytosol)
   Genes: NC_019729_1_6436876_6439458

32. Aldehyde:NAD+ oxidoreductase, EC 1.2.1.3, 1.1.1.70
   H2O + NAD + Perillaldehyde ⇌ 2 H+ + NADH + Perillic acid  (cytosol)
   Genes: NC_019729_1_3263747_3262245 or NC_019729_1_6496397_6495135 or NC_019729_1_976207_977715

33. 1-hydroxymethylnaphthalene:NAD+ oxidoreductase, EC 1.1.1.1
   NAD + 1-Naphthalenemethanol ⇌ H+ + NADH + 1-Naphthaldehyde  (cytosol)
   Genes: NC_019729_1_6436876_6439458

34. (2-naphthyl)methanol:NAD+ oxidoreductase, EC 1.1.1.1
   NAD + (2-Naphthyl)methanol ⇌ H+ + NADH + 2-Naphthaldehyde  (cytosol)
   Genes: NC_019729_1_6436876_6439458

35. Trichloroethanol:NAD+ oxidoreductase, EC 1.1.1.1
   H+ + NADH + Chloral hydrate → H2O + NAD + Trichloroethanol  (cytosol)
   Genes: NC_019729_1_6436876_6439458

36. 1-octanal dehydrogenase (NAD+), EC 1.2.1.3, 1.1.1.70
   H2O + NAD + octanal ⇌ 2 H+ + NADH + octanoate  (cytosol)
   Genes: NC_019729_1_3263747_3262245 or NC_019729_1_6496397_6495135 or NC_019729_1_976207_977715

37. fatty aldehyde dehydrogenase, EC 1.2.1.3, 1.1.1.70
   H2O + NAD + 1-Octanal ⇌ 2 H+ + NADH + octanoate  (cytosol)
   Genes: NC_019729_1_3263747_3262245 or NC_019729_1_6496397_6495135 or NC_019729_1_976207_977715

38. alcophosphamide:NAD+ oxidoreductase, EC 1.1.1.1
   H+ + NADH + Aldophosphamide ⇌ NAD + Alcophosphamide  (cytosol)
   Genes: NC_019729_1_6436876_6439458

39. 2-phenyl-1,3-propanediol monocarbamate:NAD+ oxidoreductase, EC 1.1.1.1
   NAD + 2-Phenyl-1,3-propanediol monocarbamate ⇌ H+ + NADH + 3-Carbamoyl-2-phenylpropionaldehyde  (cytosol)
   Genes: NC_019729_1_6436876_6439458

40. 4-hydroxy-5-phenyltetrahydro-1,3-oxazin-2-one:NAD+ oxidoreductase, EC 1.1.1.1
   NAD + 4-Hydroxy-5-phenyltetrahydro-1,3-oxazin-2-one ⇌ H+ + NADH + 5-Phenyl-1,3-oxazinane-2,4-dione  (cytosol)
   Genes: NC_019729_1_6436876_6439458

41. trans-3-Chloro-2-propene-1-ol:NAD+ oxidoreductase, EC 1.1.1.1
   NAD + trans-3-Chloro-2-propene-1-ol ⇌ H+ + NADH + 3-Chloroallyl aldehyde  (cytosol)
   Genes: NC_019729_1_6436876_6439458

42. cis-3-Chloro-2-propene-1-ol:NAD+ oxidoreductase, EC 1.1.1.1
   NAD + cis-3-Chloro-2-propene-1-ol ⇌ H+ + NADH + cis-3-Chloroallyl aldehyde  (cytosol)
   Genes: NC_019729_1_6436876_6439458

43. 3-Butyn-1-al:NAD+ oxidoreductase, EC 1.2.1.3, 1.1.1.70
   H2O + NAD + 3-Butyn-1-al ⇌ 2 H+ + NADH + 3-Butynoate  (cytosol)
   Genes: NC_019729_1_3263747_3262245 or NC_019729_1_6496397_6495135 or NC_019729_1_976207_977715

Genes: NC_019729_1_1915215_1913272, NC_019729_1_3263747_3262245, NC_019729_1_6496397_6495135, NC_019729_1_976207_977715, NC_019729_1_6436876_6439458, NC_019729_1_3263756_3262269